# Metabolic pathways - Dromaius novaehollandiae (emu) (part 12 of 12)
KEGG pathway dne01100
Organism: Dromaius novaehollandiae (emu) (Eukaryotes > Animals > Birds > Palaeognathae)
The steps and any description are KEGG's general ones. This genome's genes are matched to them by orthology.

[Further reactions]
* Dihydrocortisol <=> Cortisol. Dihydrocortisol + NADP+ <=> Cortisol + NADPH + H+ (R02841, EC 1.3.1.3). Catalysed by 3-oxo-5-beta-steroid 4-dehydrogenase: AKR1D1.
* 21-Deoxycortisol <=> 11beta-Hydroxyprogesterone. 21-Deoxycortisol + [Oxidized NADPH---hemoprotein reductase] + H2O <=> 11beta-Hydroxyprogesterone + [Reduced NADPH---hemoprotein reductase] + Oxygen (R04852, EC 1.14.14.19). Catalysed by steroid 17alpha-monooxygenase / 17alpha-hydroxyprogesterone deacetylase: 112989287.
* 5-Hydroxyindoleacetaldehyde <=> 5-Hydroxyindoleacetate. 5-Hydroxyindoleacetaldehyde + NAD+ + H2O <=> 5-Hydroxyindoleacetate + H+ + NADH (R04903, EC 1.2.1.3). Catalysed by aldehyde dehydrogenase (NAD+): ALDH3A2, ALDH2; aldehyde dehydrogenase family 9 member A1: ALDH9A1; aldehyde dehydrogenase family 7 member A1: ALDH7A1.
* 5-Hydroxyindoleacetaldehyde <=> 5-Hydroxyindoleacetate. 5-Hydroxyindoleacetaldehyde + Oxygen + H2O <=> 5-Hydroxyindoleacetate + Hydrogen peroxide (R04904, EC 1.2.3.1). Catalysed by aldehyde oxidase: AOX1, 112986459.
* 5-Hydroxykynurenamine <=> 4,6-Dihydroxyquinoline. 5-Hydroxykynurenamine + H2O + Oxygen <=> 4,6-Dihydroxyquinoline + Ammonia + Hydrogen peroxide + H2O (R04908, EC 1.4.3.4). Catalysed by monoamine oxidase: 112993631, MAOB.
* 5-Hydroxykynurenamine <=> 5-Hydroxykynurenine. 5-Hydroxykynurenamine + CO2 <=> 5-Hydroxykynurenine (R04909, EC 4.1.1.28). Catalysed by aromatic-L-amino-acid/L-tryptophan decarboxylase: DDC.
* Se-Methyl-L-selenocysteine <=> Methaneselenol. Se-Methyl-L-selenocysteine + H2O <=> Pyruvate + Ammonia + Methaneselenol (R09366, EC 4.4.1.1, 4.4.1.13). Catalysed by kynurenine---oxoglutarate transaminase / cysteine-S-conjugate beta-lyase / glutamine---phenylpyruvate transaminase: KYAT1, KYAT3; cystathionine gamma-lyase: CTH.
* L-Selenocystathionine <=> Selenohomocysteine. L-Selenocystathionine + H2O <=> Selenohomocysteine + Ammonia + Pyruvate (R04941, EC 4.4.1.13). Catalysed by kynurenine---oxoglutarate transaminase / cysteine-S-conjugate beta-lyase / glutamine---phenylpyruvate transaminase: KYAT1, KYAT3.
* Selenohomocysteine <=> L-Selenomethionine. Selenohomocysteine + 5-Methyltetrahydropteroyltri-L-glutamate <=> L-Selenomethionine + Tetrahydropteroyltri-L-glutamate (R09365, EC 2.1.1.13). Catalysed by 5-methyltetrahydrofolate--homocysteine methyltransferase: MTR.
* L-Selenomethionine <=> Methaneselenol. L-Selenomethionine + H2O <=> Methaneselenol + Ammonia + 2-Oxobutanoate (R04770, EC 4.4.1.1). Catalysed by cystathionine gamma-lyase: CTH.
* L-Selenomethionine <=> Selenomethionyl-tRNA(Met). ATP + L-Selenomethionine + tRNA(Met) <=> AMP + Diphosphate + Selenomethionyl-tRNA(Met) (R04773, EC 6.1.1.10). Catalysed by methionyl-tRNA synthetase: MARS1 (112979864), MARS2 (112990885).
* D-Urobilinogen <=> Bilirubin beta-diglucuronide. Bilirubin beta-diglucuronide + 2 H2O + 3 Reduced acceptor <=> D-Urobilinogen + 2 D-Glucuronate + 3 Acceptor (R04979, EC 3.2.1.31). Catalysed by beta-glucuronidase: GUSB.
* GA1 <=> GA2. GA1 + H2O <=> GA2 + D-Galactose (R05112, EC 3.2.1.23). Catalysed by beta-galactosidase: GLB1.
* GA2 <=> Lactosylceramide. GA2 + H2O <=> Lactosylceramide + N-Acetyl-D-galactosamine (R03492, EC 3.2.1.52). Catalysed by hexosaminidase: HEXB, HEXA.
* trans-3-Chloroacrylic acid <=> trans-3-Chloroallyl aldehyde. trans-3-Chloroallyl aldehyde + H2O <=> trans-3-Chloroacrylic acid + 2 H+ (R05237, EC 1.2.1.3). Catalysed by aldehyde dehydrogenase (NAD+): ALDH3A2, ALDH2.
* trans-3-Chloroallyl aldehyde <=> trans-3-Chloro-2-propene-1-ol. trans-3-Chloro-2-propene-1-ol + NAD+ <=> trans-3-Chloroallyl aldehyde + NADH + H+ (R05233, EC 1.1.1.1). Catalysed by S-(hydroxymethyl)glutathione dehydrogenase / alcohol dehydrogenase: 112988552.
* cis-3-Chloroacrylic acid <=> cis-3-Chloroallyl aldehyde. cis-3-Chloroallyl aldehyde + H2O <=> cis-3-Chloroacrylic acid + 2 H+ (R05238, EC 1.2.1.3). Catalysed by aldehyde dehydrogenase (NAD+): ALDH3A2, ALDH2.
* cis-3-Chloroallyl aldehyde <=> cis-3-Chloro-2-propene-1-ol. cis-3-Chloro-2-propene-1-ol + NAD+ <=> cis-3-Chloroallyl aldehyde + NADH + H+ (R05234, EC 1.1.1.1). Catalysed by S-(hydroxymethyl)glutathione dehydrogenase / alcohol dehydrogenase: 112988552.
* Chloroacetic acid <=> Chloroacetaldehyde. Chloroacetaldehyde + NAD+ + H2O <=> Chloroacetic acid + NADH + H+ (R05286, EC 1.2.1.3). Catalysed by aldehyde dehydrogenase (NAD+): ALDH3A2, ALDH2.
* cis-2-Chloro-4-carboxymethylenebut-2-en-1,4-olide <=> 2-Chloromaleylacetate. cis-2-Chloro-4-carboxymethylenebut-2-en-1,4-olide + H2O <=> 2-Chloromaleylacetate (R05511, EC 3.1.1.45). Catalysed by carboxymethylenebutenolidase: 112982709, CMBL.
* Reduced riboflavin <=> Riboflavin. Reduced riboflavin + NADP+ <=> Riboflavin + NADPH + H+ (R05707, EC 1.5.1.30). Catalysed by biliverdin reductase / flavin reductase: BLVRB.
* 1-Phosphatidyl-1D-myo-inositol 3,5-bisphosphate <=> 1-Phosphatidyl-1D-myo-inositol 3-phosphate. ATP + 1-Phosphatidyl-1D-myo-inositol 3-phosphate <=> ADP + 1-Phosphatidyl-1D-myo-inositol 3,5-bisphosphate (R05802, EC 2.7.1.150). Catalysed by 1-phosphatidylinositol-3-phosphate 5-kinase: PIKFYVE (112992816).
* Sialyl-Tn antigen <=> Tn antigen. CMP-N-acetylneuraminate + Tn antigen <=> CMP + Sialyl-Tn antigen (R05911, EC 2.4.3.3). Catalysed by alpha-N-acetylgalactosaminide alpha-2,6-sialyltransferase (sialyltransferase 7A): ST6GALNAC1.
* GT1aalpha <=> GD1a. CMP-N-acetylneuraminate + GD1a <=> CMP + GT1aalpha (R05945). Catalysed by N-acetylgalactosaminide alpha-2,6-sialyltransferase (sialyltransferase 7F): ST6GALNAC6 (112991411).
* GQ1balpha <=> GT1b. CMP-N-acetylneuraminate + GT1b <=> CMP + GQ1balpha (R05951). Catalysed by N-acetylgalactosaminide alpha-2,6-sialyltransferase (sialyltransferase 7F): ST6GALNAC6.
* GD1a <=> GM1b. CMP-N-acetylneuraminate + GM1b <=> CMP + GD1a (R05959, EC 2.4.3.7). Catalysed by N-acetylgalactosaminide alpha-2,6-sialyltransferase (sialyltransferase 7C): ST6GALNAC3; N-acetylgalactosaminide alpha-2,6-sialyltransferase (sialyltransferase 7D): ST6GALNAC4; N-acetylgalactosaminide alpha-2,6-sialyltransferase (sialyltransferase 7E): ST6GALNAC5 (112981245); N-acetylgalactosaminide alpha-2,6-sialyltransferase (sialyltransferase 7F): ST6GALNAC6.
* Forssman antigen <=> Globoside. UDP-N-acetyl-D-galactosamine + Globoside <=> UDP + Forssman antigen (R05965, EC 2.4.1.88). Catalysed by globoside alpha-N-acetylgalactosaminyltransferase: GBGT1.
* Forssman antigen <=> Globoside. H2O + Forssman antigen <=> N-Acetyl-D-galactosamine + Globoside (R05966, EC 3.2.1.49). Catalysed by alpha-N-acetylgalactosaminidase: NAGA (112984590).
* Sialyl-3-paragloboside <=> IV3NeuAc,III3Fuc-nLc4Cer. GDP-L-fucose + Sialyl-3-paragloboside <=> GDP + IV3NeuAc,III3Fuc-nLc4Cer (R06075, EC 2.4.1.65, 2.4.1.-). Catalysed by galactoside 3(4)-fucosyltransferase 3: 112989580, FUT6; galactoside alpha-1,3-fucosyltransferase 4: FUT4; galactoside alpha-1,3-fucosyltransferase 7: FUT7 (112986776).
* Fuc-Lc4Cer <=> Lc4Cer. GDP-L-fucose + Lc4Cer <=> GDP + Fuc-Lc4Cer (R06155, EC 2.4.1.65). Catalysed by galactoside 3(4)-fucosyltransferase 3: 112989580, FUT6.
* Type IA glycolipid <=> ALeb glycolipid. GDP-L-fucose + Type IA glycolipid <=> GDP + ALeb glycolipid (R06162, EC 2.4.1.65). Catalysed by galactoside 3(4)-fucosyltransferase 3: 112989580, FUT6.
* L-Allothreonine <=> Glycine. L-Allothreonine <=> Glycine + Acetaldehyde (R06171, EC 4.1.2.48). Catalysed by threonine aldolase: 112991615.
* 20-HETE <=> Arachidonate. Arachidonate + [Reduced NADPH---hemoprotein reductase] + Oxygen <=> 20-HETE + [Oxidized NADPH---hemoprotein reductase] + H2O (R07041, EC 1.14.14.80). Catalysed by long-chain fatty acid omega-monooxygenase: 112987880.
* 11H-14,15-EETA <=> 15(S)-HPETE. 15(S)-HPETE <=> 11H-14,15-EETA (R07043, EC 1.14.14.1). Catalysed by cytochrome P450 family 2 subfamily C: 112980237, 112995565; cytochrome P450 family 2 subfamily J: 112991483, 112991487.
* 15(S)-HPETE <=> (15S)-15-Hydroxy-5,8,11-cis-13-trans-eicosatetraenoate. 2 Glutathione + 15(S)-HPETE <=> Glutathione disulfide + (15S)-15-Hydroxy-5,8,11-cis-13-trans-eicosatetraenoate + H2O (R07035, EC 1.11.1.12). Catalysed by phospholipid-hydroperoxide glutathione peroxidase: GPX4.
* 15(S)-HPETE <=> 15H-11,12-EETA (R07042, EC 1.14.14.1). Catalysed by cytochrome P450 family 2 subfamily C: 112980237, 112995565; cytochrome P450 family 2 subfamily J: 112991483, 112991487.
* 15H-11,12-EETA <=> 11,12,15-THETA. 15H-11,12-EETA + H2O <=> 11,12,15-THETA (R07044, EC 1.14.14.1). Catalysed by cytochrome P450 family 2 subfamily J: 112991483, 112991487.
* 11H-14,15-EETA <=> 11,14,15-THETA. 11H-14,15-EETA + H2O <=> 11,14,15-THETA (R07045, EC 1.14.14.1). Catalysed by cytochrome P450 family 2 subfamily J: 112991483, 112991487.
* 19(S)-HETE <=> Arachidonate. Arachidonate + [Reduced NADPH---hemoprotein reductase] + Oxygen <=> 19(S)-HETE + [Oxidized NADPH---hemoprotein reductase] + H2O (R07046, EC 1.14.14.1, 1.14.14.80). Catalysed by cytochrome P450 family 2 subfamily J: 112991483, 112991487; long-chain fatty acid omega-monooxygenase: 112987880.
* 9(10)-EpOME <=> Linoleate. Linoleate + Oxygen + NADPH + H+ <=> 9(10)-EpOME + NADP+ + H2O (R07055, EC 1.14.14.1). Catalysed by cytochrome P450 family 2 subfamily C: 112980237, 112995565; cytochrome P450 family 2 subfamily J: 112991483, 112991487; cytochrome P450 family 3 subfamily A: 112992903, 112992936.
* 12(13)-EpOME <=> Linoleate. Linoleate + Oxygen + NADPH + H+ <=> 12(13)-EpOME + NADP+ + H2O (R07056, EC 1.14.14.1). Catalysed by cytochrome P450 family 2 subfamily C: 112980237, 112995565; cytochrome P450 family 2 subfamily J: 112991483, 112991487; cytochrome P450 family 3 subfamily A: 112992903, 112992936.
* 1-(1-Alkenyl)-sn-glycero-3-phosphoethanolamine <=> O-1-Alk-1-enyl-2-acyl-sn-glycero-3-phosphoethanolamine. O-1-Alk-1-enyl-2-acyl-sn-glycero-3-phosphoethanolamine + H2O <=> 1-(1-Alkenyl)-sn-glycero-3-phosphoethanolamine + Carboxylate (R07379, EC 3.1.1.4). Catalysed by secretory phospholipase A2: 112979629, PLA2G10, PLA2G12A, PLA2G12B, 112990634, 112990637, 112990638, PLA2G1B, PLA2G3; phospholipase B1, membrane-associated: PLB1; cytosolic phospholipase A2: PLA2G4B, PLA2G4F, 112980619, 112980620, 112980621, 112980634, 112980660, 112980709, 112980710, PLA2G4A; calcium-independent phospholipase A2: PLA2G6.
* 1-(1-Alkenyl)-sn-glycero-3-phosphoethanolamine <=> 1-(1-Alkenyl)-sn-glycerol. 1-(1-Alkenyl)-sn-glycero-3-phosphoethanolamine + H2O <=> 1-(1-Alkenyl)-sn-glycerol + Ethanolamine phosphate (R07380, EC 3.1.4.-). Catalysed by ectonucleotide pyrophosphatase/phosphodiesterase family member 6: ENPP6 (112986115).
* 1-(1-Alkenyl)-sn-glycero-3-phosphoethanolamine <=> 1-(1-Alkenyl)-sn-glycero-3-phosphate. 1-(1-Alkenyl)-sn-glycero-3-phosphoethanolamine + H2O <=> 1-(1-Alkenyl)-sn-glycero-3-phosphate + Ethanolamine (R07388, EC 3.1.4.39). Catalysed by ectonucleotide pyrophosphatase/phosphodiesterase family member 2: ENPP2 (112989169); lysophospholipase D: GDPD1 (112983970).
* 4-Fluoromuconolactone <=> 2-Maleylacetate. 4-Fluoromuconolactone + H2O <=> 2-Maleylacetate + Hydrofluoric acid (R08121, EC 3.1.1.45). Catalysed by carboxymethylenebutenolidase: 112982709, CMBL.
* 9-cis-Retinal <=> 9-cis-Retinoic acid. 9-cis-Retinal + Oxygen + H2O <=> 9-cis-Retinoic acid + Hydrogen peroxide (R08384, EC 1.2.3.1). Catalysed by aldehyde oxidase: AOX1, 112986459.
* 9-cis-Retinal <=> 9-cis-Retinoic acid. 9-cis-Retinal + NAD+ + H2O <=> 9-cis-Retinoic acid + NADH + H+ (R08385, EC 1.2.1.36). Catalysed by retinal dehydrogenase: ALDH1A1, ALDH1A2, ALDH1A3.
* 9-cis-Retinol <=> 9-cis-Retinal. 9-cis-Retinol + NADP+ <=> 9-cis-Retinal + NADPH + H+ (R08383, EC 1.1.1.-). Catalysed by retinol dehydrogenase 12: 112980747.
* Allopregnanolone <=> 5alpha-Pregnane-3alpha,17alpha-diol-20-one. Allopregnanolone + [Reduced NADPH---hemoprotein reductase] + Oxygen <=> 5alpha-Pregnane-3alpha,17alpha-diol-20-one + [Oxidized NADPH---hemoprotein reductase] + H2O (R13213, EC 1.14.14.19). Catalysed by steroid 17alpha-monooxygenase / 17alpha-hydroxyprogesterone deacetylase: 112989287.
* N-Acetyl-D-galactosamine <=> N-Acetyl-alpha-D-galactosamine 1-phosphate. N-Acetyl-D-galactosamine + ATP <=> N-Acetyl-alpha-D-galactosamine 1-phosphate + ADP (R08967, EC 2.7.1.157). Catalysed by N-acetylgalactosamine kinase: GALK2 (112981436).
* Links Long-chain acyl-CoA and CoA. Long-chain acyl-CoA + H2O <=> Long-chain fatty acid + CoA (R09450, EC 3.1.2.2). Catalysed by acyl-coenzyme A thioesterase 1/2/4: 112980615, 112980638, 112980741; acyl-coenzyme A thioesterase THEM4: THEM4 (112981972); acyl-coenzyme A thioesterase 7: ACOT7; acyl-coenzyme A thioesterase MBLAC2: MBLAC2 (112992027).
* FADH2 <=> FAD. FAD + NADPH + H+ <=> FADH2 + NADP+ (R09520, EC 1.5.1.30). Catalysed by biliverdin reductase / flavin reductase: BLVRB.
* Phosphatidylinositol-3,4,5-trisphosphate <=> 1-Phosphatidyl-1D-myo-inositol 3,4-bisphosphate. Phosphatidylinositol-3,4,5-trisphosphate + H2O <=> 1-Phosphatidyl-1D-myo-inositol 3,4-bisphosphate + Orthophosphate (R09827, EC 3.1.3.36, 3.1.3.86). Catalysed by inositol polyphosphate 5-phosphatase INPP5B/F: INPP5B, OCRL; phosphatidylinositol-3,4,5-trisphosphate 5-phosphatase 1: INPP5D (112988916); phosphatidylinositol-3,4,5-trisphosphate 5-phosphatase 2: 112980832, INPPL1 (112996823); inositol polyphosphate 5-phosphatase INPP5E: INPP5E; synaptojanin: SYNJ1, SYNJ2.
* Leukotriene C4 <=> Leukotriene D4. Leukotriene C4 + H2O <=> Leukotriene D4 + L-Glutamate (R09875, EC 3.4.19.14). Catalysed by gamma-glutamyltranspeptidase / glutathione hydrolase / leukotriene-C4 hydrolase: GGT1, GGT5.
* 2,3-Epoxymenaquinone <=> Menaquinol. 2,3-Epoxymenaquinone + Gla protein + H2O <=> Menaquinol + Gla protein precursor + CO2 + Oxygen (R09991, EC 4.1.1.90). Catalysed by vitamin K-dependent gamma-carboxylase: GGCX.
* 2,3-Epoxymenaquinone <=> Menaquinone. 2,3-Epoxymenaquinone + Dithiothreitol <=> Menaquinone + Oxidized dithiothreitol + H2O (R09992, EC 1.17.4.4). Catalysed by vitamin-K-epoxide reductase (warfarin-sensitive): VKORC1L1.
* Linamarin <=> Acetone cyanohydrin. Linamarin + H2O <=> Acetone cyanohydrin + beta-D-Glucose (R10040, EC 3.2.1.21). Catalysed by beta-glucosidase: 112995492.
* N-Acetylaspartylglutamylglutamate <=> N-Acetylaspartylglutamate. N-Acetylaspartylglutamylglutamate + H2O <=> N-Acetylaspartylglutamate + L-Glutamate (R10688, EC 3.4.17.21). Catalysed by glutamate carboxypeptidase II (folate hydrolase 1): 112988580.
* N-Acetylaspartylglutamate <=> N-Acetyl-L-aspartate. ATP + N-Acetyl-L-aspartate + L-Glutamate <=> ADP + Orthophosphate + N-Acetylaspartylglutamate (R10678, EC 6.3.2.41). Catalysed by beta-citrylglutamate/N-acetylaspartylglutamate synthase: RIMKLB.
* N-Acetylaspartylglutamate <=> N-Acetyl-L-aspartate. N-Acetylaspartylglutamate + H2O <=> N-Acetyl-L-aspartate + L-Glutamate (R10687, EC 3.4.17.21). Catalysed by glutamate carboxypeptidase II (folate hydrolase 1): 112988580.
* Very-long-chain (3R)-3-hydroxyacyl-CoA <=> Very-long-chain 3-oxoacyl-CoA. Very-long-chain (3R)-3-hydroxyacyl-CoA + NADP+ <=> Very-long-chain 3-oxoacyl-CoA + NADPH + H+ (R10826, EC 1.1.1.330). Catalysed by 17beta-estradiol 17-dehydrogenase / very-long-chain 3-oxoacyl-CoA reductase: HSD17B12.
* Very-long-chain (3R)-3-hydroxyacyl-CoA <=> Very-long-chain trans-2,3-dehydroacyl-CoA. Very-long-chain (3R)-3-hydroxyacyl-CoA <=> Very-long-chain trans-2,3-dehydroacyl-CoA + H2O (R10827, EC 4.2.1.134). Catalysed by very-long-chain (3R)-3-hydroxyacyl-CoA dehydratase: HACD4 (112981892), HACD1 (112982404), HACD2 (112994222), HACD3 (112996300).
* 1-Phosphatidyl-1D-myo-inositol 3,5-bisphosphate <=> 1-Phosphatidyl-1D-myo-inositol 5-phosphate. 1-Phosphatidyl-1D-myo-inositol 3,5-bisphosphate + H2O <=> 1-Phosphatidyl-1D-myo-inositol 5-phosphate + Orthophosphate (R10928, EC 3.1.3.95). Catalysed by myotubularin: MTM1; myotubularin-related protein 1/2: MTMR1 (112986836), MTMR2 (112988576); myotubularin-related protein 3/4: MTMR4 (112987344), MTMR3 (112987978); myotubularin-related protein 6/7/8: MTMR8 (112982834), MTMR7 (112985729), MTMR6 (112988383); myotubularin-related protein 14: MTMR14 (112979155).
* 1-Phosphatidyl-1D-myo-inositol 5-phosphate <=> 1-Phosphatidyl-D-myo-inositol 4,5-bisphosphate. ATP + 1-Phosphatidyl-1D-myo-inositol 5-phosphate <=> ADP + 1-Phosphatidyl-D-myo-inositol 4,5-bisphosphate (R05803, EC 2.7.1.149). Catalysed by 1-phosphatidylinositol-5-phosphate 4-kinase: PIP4K2A (112986499), PIP4K2B (112991896).
* (S)-2-Aminobutanoate <=> 2-Oxobutanoate. (S)-2-Aminobutanoate + 2-Oxoglutarate <=> 2-Oxobutanoate + L-Glutamate (R10991, EC 2.6.1.42). Catalysed by branched-chain amino acid aminotransferase: BCAT1.
* (S)-2-Aminobutanoate <=> 2-Oxobutanoate. L-Alanine + 2-Oxobutanoate <=> Pyruvate + (S)-2-Aminobutanoate (R10992, EC 2.6.1.44). Catalysed by alanine-glyoxylate transaminase / (R)-3-amino-2-methylpropionate-pyruvate transaminase: AGXT2.
* (S)-2-Aminobutanoate <=> gamma-L-Glutamyl-L-2-aminobutyrate. ATP + L-Glutamate + (S)-2-Aminobutanoate <=> ADP + Orthophosphate + gamma-L-Glutamyl-L-2-aminobutyrate (R10993, EC 6.3.2.2). Catalysed by glutamate---cysteine ligase catalytic subunit: GCLC; glutamate---cysteine ligase regulatory subunit: GCLM.
* gamma-L-Glutamyl-L-2-aminobutyrate <=> Ophthalmate. ATP + gamma-L-Glutamyl-L-2-aminobutyrate + Glycine <=> ADP + Orthophosphate + Ophthalmate (R10994, EC 6.3.2.3). Catalysed by glutathione synthase: GSS.
* 1-Phosphatidyl-1D-myo-inositol 3,5-bisphosphate <=> 1-Phosphatidyl-1D-myo-inositol 3-phosphate. 1-Phosphatidyl-1D-myo-inositol 3,5-bisphosphate + H2O <=> 1-Phosphatidyl-1D-myo-inositol 3-phosphate + Orthophosphate (R12124, EC 3.1.3.-). Catalysed by phosphatidylinositol 3,5-bisphosphate 5-phosphatase: FIG4 (112995128).
* Polyprenol <=> Dolichol. Dolichol + NADP+ <=> Polyprenol + NADPH + H+ (R12299, EC 1.3.1.94). Catalysed by 3-oxo-5-alpha-steroid 4-dehydrogenase 3 / polyprenol reductase: SRD5A3.
* Dolichol <=> Dolichyl phosphate. CTP + Dolichol <=> CDP + Dolichyl phosphate (R01018, EC 2.7.1.108). Catalysed by dolichol kinase: DOLK (112989569).
* Dolichol <=> Dolichal. Dolichol + NADP+ <=> Dolichal + NADPH + H+ (R13403, EC 1.1.1.441). Catalysed by polyprenol dehydrogenase [NAD(P)H]: ZBED1 (112984470).
* Dolichal <=> ditrans,polycis-Polyprenal. Dolichal + NADP+ <=> ditrans,polycis-Polyprenal + NADPH + H+ (R13444, EC 1.3.1.94). Catalysed by 3-oxo-5-alpha-steroid 4-dehydrogenase 3 / polyprenol reductase: SRD5A3.
* C22972 <=> C22966 + Hexadecanoic acid. C22972 + H2O <=> C22966 + Hexadecanoic acid (R12687, EC 3.-.-.-). Catalysed by GPI inositol-deacylase: PGAP1.
* C22966 <=> C22967. C22966 + H2O <=> C22967 + Unsaturated fatty acid (R13395, EC 3.1.1.-). Catalysed by post-GPI attachment to proteins factor 3: PGAP3.
* Daidzin <=> Daidzein. Daidzin + H2O <=> Daidzein + beta-D-Glucose (R13051, EC 3.2.1.21). Catalysed by beta-glucosidase: 112995492.
* Type II A antigen <=> III3,IV2Fuca,IV3GalNAca-nLc4-Cer. Type II A antigen + GDP-L-fucose <=> III3,IV2Fuca,IV3GalNAca-nLc4-Cer + GDP (R13173, EC 2.4.1.65). Catalysed by galactoside 3(4)-fucosyltransferase 3: 112989580, FUT6.
* 5alpha-Pregnane-3,20-dione <=> 5alpha-Pregnan-17alpha-ol-3,20-dione. 5alpha-Pregnane-3,20-dione + [Reduced NADPH---hemoprotein reductase] + Oxygen <=> 5alpha-Pregnan-17alpha-ol-3,20-dione + [Oxidized NADPH---hemoprotein reductase] + H2O (R13212, EC 1.14.14.19). Catalysed by steroid 17alpha-monooxygenase / 17alpha-hydroxyprogesterone deacetylase: 112989287.
* (GlcN)1 (Man)3 (EtN)2 (P)2 (protein)1 (Ino-P)1 <=> (GalNAc)1 (GlcN)1 (Man)3 (EtN)2 (P)2 (protein)1 (Ino-P)1. UDP-N-acetyl-D-galactosamine + G13046 <=> UDP + G13350 (R13390). Catalysed by post-GPI attachment to proteins factor 4: PGAP4 (112984844).
* Polyprenol <=> ditrans,polycis-Polyprenal. Polyprenol + NAD+ <=> ditrans,polycis-Polyprenal + NADH + H+ (R13402, EC 1.1.1.441). Catalysed by polyprenol dehydrogenase [NAD(P)H]: ZBED1.
* 21-Deoxycortisol <=> 11beta-Hydroxyandrost-4-ene-3,17-dione. 21-Deoxycortisol + [Reduced NADPH---hemoprotein reductase] + Oxygen <=> 11beta-Hydroxyandrost-4-ene-3,17-dione + Acetate + [Oxidized NADPH---hemoprotein reductase] + H2O (R13460, EC 1.14.14.32). Catalysed by steroid 17alpha-monooxygenase / 17alpha-hydroxyprogesterone deacetylase: 112989287.
* Acyl-[acyl-carrier protein] + Malonyl-[acyl-carrier protein] <=> 3-Oxoacyl-[acyl-carrier protein] + CO2 + Acyl-carrier protein (R02768, EC 2.3.1.179). Catalysed by 3-oxoacyl-[acyl-carrier-protein] synthase II: OXSM.

[Other genes on the map]
* 112984409: cytochrome b-c1 complex subunit Rieske, mitochondrial [K00411; EC 7.1.1.8]
* CYTB (803256): ubiquinol-cytochrome c reductase cytochrome b subunit [K00412]
* 112980979: cytochrome b-c1 complex subunit 1, mitochondrial isoform X1 [K00414]
* 112992879: cytochrome b-c1 complex subunit 2, mitochondrial [K00415]
* 112985814: ubiquinol-cytochrome c reductase subunit 6 [K00416]
* 112983016: ubiquinol-cytochrome c reductase subunit 7 [K00417]
* 112994131: ubiquinol-cytochrome c reductase subunit 8 [K00418]
* 112987968: ubiquinol-cytochrome c reductase subunit 9 [K00419]
* 112989816: ubiquinol-cytochrome c reductase subunit 10 [K00420]
* SCD (112980230): acyl-CoA desaturase-like [K00507; EC 1.14.19.1]
* SCD5 (112984727): stearoyl-CoA desaturase 5 [K00507; EC 1.14.19.1]
* B3GAT1 (112982679): galactosylgalactosylxylosylprotein 3-beta-glucuronosyltransferase 1 isoform X1 [K00735; EC 2.4.1.135]
* 112989415: galactosylgalactosylxylosylprotein 3-beta-glucuronosyltransferase 1-like [K00735; EC 2.4.1.135]
* ST6GAL2 (112984983): beta-galactoside alpha-2,6-sialyltransferase 2 isoform X1 [K00779; EC 2.4.3.1]
* ATP4A (112996443): potassium-transporting ATPase alpha chain 1-like [K01542; EC 7.2.2.19]
* ATP4B (112981390): potassium-transporting ATPase subunit beta [K01543; EC 7.2.2.19]
* ATP12A (112982673): potassium-transporting ATPase alpha chain 2 [K01544; EC 7.2.2.19]
* GLCE (112989520): D-glucuronyl C5-epimerase isoform X1 [K01793; EC 5.1.3.17]
* ATP8 (803257): F-type H+-transporting ATPase subunit 8 [K02125]
* ATP6 (803264): F-type H+-transporting ATPase subunit a [K02126]
* ATP5PB (112990200): F-type H+-transporting ATPase subunit b [K02127]
* ATP5MC3 (112978943): F-type H+-transporting ATPase subunit c [K02128]
* ATP5MC1 (112987164): F-type H+-transporting ATPase subunit c [K02128]
* ATP5MC2 (112992713): F-type H+-transporting ATPase subunit c [K02128]
* ATP5ME (112982345): F-type H+-transporting ATPase subunit e [K02129]
* ATP5MF (112980392): F-type H+-transporting ATPase subunit f [K02130]
* ATP5PF (112980975): F-type H+-transporting ATPase subunit 6 [K02131]
* ATP5F1A (112994459): F-type H+-transporting ATPase subunit alpha [K02132]
* ATP5F1B (112994739): ATP synthase subunit beta, mitochondrial [K02133; EC 7.1.2.2]
* ATP5F1D (112992139): F-type H+-transporting ATPase subunit delta [K02134]
* ATP5F1E (112986180): F-type H+-transporting ATPase subunit epsilon [K02135]
* ATP5F1C (112994796): F-type H+-transporting ATPase subunit gamma [K02136]
* ATP5PO (112988222): F-type H+-transporting ATPase subunit O [K02137]
* ATP5PD (112982614): F-type H+-transporting ATPase subunit d [K02138]
* ATP5MG (112991638): F-type H+-transporting ATPase subunit g [K02140]
* ATP6V1H (112981805): V-type H+-transporting ATPase subunit H [K02144]
* ATP6V1A (112985084): V-type proton ATPase catalytic subunit A [K02145; EC 7.1.2.2]
* 112995682: V-type proton ATPase catalytic subunit A-like [K02145; EC 7.1.2.2]
* ATP6V0D2 (112982942): V-type H+-transporting ATPase subunit d [K02146]
* ATP6V0D1 (112985419): V-type H+-transporting ATPase subunit d [K02146]
* ATP6V1B1 (112994278): V-type H+-transporting ATPase subunit B [K02147]
* ATP6V1B2 (112996687): V-type H+-transporting ATPase subunit B [K02147]
* ATP6V1C2 (112981490): V-type H+-transporting ATPase subunit C [K02148]
* ATP6V1C1 (112994947): V-type H+-transporting ATPase subunit C [K02148]
* ATP6V1D (112980678): V-type H+-transporting ATPase subunit D [K02149]
* ATP6V1E1 (112993369): V-type H+-transporting ATPase subunit E [K02150]
* ATP6V1G1 (112991322): V-type H+-transporting ATPase subunit G [K02152]
* ATP6V1G3 (112994228): V-type H+-transporting ATPase subunit G [K02152]
* ATP6V0E2 (112989790): V-type H+-transporting ATPase subunit e [K02153]
* ATP6V0E1 (112996936): V-type H+-transporting ATPase subunit e [K02153]
* ATP6V0A2 (112991849): V-type H+-transporting ATPase subunit a [K02154]
* ATP6V0A1 (112993848): V-type H+-transporting ATPase subunit a [K02154]
* TCIRG1 (112994206): V-type H+-transporting ATPase subunit a [K02154]
* ATP6V0A4 (112995073): V-type H+-transporting ATPase subunit a [K02154]
* ATP6V0C (112983369): V-type H+-transporting ATPase 16kDa proteolipid subunit [K02155]
* COX1 (803263): cytochrome c oxidase subunit I [K02256; EC 7.1.1.9]
* 112982612: cytochrome c oxidase assembly protein subunit 11 [K02258]
* 112985078: cytochrome c oxidase assembly protein subunit 17 [K02260]
* COX2 (803265): cytochrome c oxidase subunit 2 [K02261]
* COX3 (803266): cytochrome c oxidase subunit 3 [K02262]
* 112987852: cytochrome c oxidase subunit 4 [K02263]
* 112993116: cytochrome c oxidase subunit 5a [K02264]
* 112994599: cytochrome c oxidase subunit 6a [K02266]
* 112994976: cytochrome c oxidase subunit 6c [K02268]
* 112984437: cytochrome c oxidase subunit 7A2, mitochondrial [K02270]
* 112983134: cytochrome c oxidase subunit 7b [K02271]
* 112992110: cytochrome c oxidase subunit 7c [K02272]
* GNPDA2 (112979485): glucosamine-6-phosphate isomerase 2 isoform X1 [K02564; EC 3.5.99.6]
* GNPDA1 (112994075): glucosamine-6-phosphate isomerase 1 isoform X1 [K02564; EC 3.5.99.6]
* NDST1 (112994348): bifunctional heparan sulfate N-deacetylase/N-sulfotransferase 1 [K02576; EC 3.5.1.-, 2.8.2.8]
* NDST2 (112980226): bifunctional heparan sulfate N-deacetylase/N-sulfotransferase 2 [K02577; EC 3.5.1.-, 2.8.2.8]
* 112980897: bifunctional heparan sulfate N-deacetylase/N-sulfotransferase 3 isoform X1 [K02578; EC 3.5.1.-, 2.8.2.8]
* 112986158: bifunctional heparan sulfate N-deacetylase/N-sulfotransferase 4 [K02579; EC 3.5.1.-, 2.8.2.8]
* SLC33A1 (112981319): MFS transporter, PAT family, solute carrier family 33 (acetyl-CoA transportor), member 1 [K03372; EC 2.3.1.-]
* ATP6V0B (112981285): V-type H+-transporting ATPase 21kDa proteolipid subunit [K03661]
* ATP6AP1 (112990943): V-type H+-transporting ATPase S1 subunit [K03662]
* ST3GAL6 (112990517): type 2 lactosamine alpha-2,3-sialyltransferase isoform X1 [K03792; EC 2.4.3.6]
* NDUFS4 (112995760): NADH dehydrogenase (ubiquinone) Fe-S protein 4 [K03937]
* NDUFS5 (112982002): NADH dehydrogenase (ubiquinone) Fe-S protein 5 [K03938]
* NDUFS6 (112979574): NADH dehydrogenase (ubiquinone) Fe-S protein 6 [K03939]
* NDUFV3 (112981971): NADH dehydrogenase (ubiquinone) flavoprotein 3 [K03944]
* NDUFA1 (112997194): NADH dehydrogenase (ubiquinone) 1 alpha subcomplex subunit 1 [K03945]
* NDUFA2 (112986306): NADH dehydrogenase (ubiquinone) 1 alpha subcomplex subunit 2 [K03946]
* COXFA4 (112986055): NADH dehydrogenase (ubiquinone) 1 alpha subcomplex subunit 4 [K03948]
* NDUFA5 (112990926): NADH dehydrogenase (ubiquinone) 1 alpha subcomplex subunit 5 [K03949]
* NDUFA6 (112984140): NADH dehydrogenase (ubiquinone) 1 alpha subcomplex subunit 6 [K03950]
* NDUFA7 (112986242): NADH dehydrogenase (ubiquinone) 1 alpha subcomplex subunit 7 [K03951]
* NDUFA8 (112979938): NADH dehydrogenase (ubiquinone) 1 alpha subcomplex subunit 8 [K03952]
* NDUFA9 (112986812): NADH dehydrogenase (ubiquinone) 1 alpha subcomplex subunit 9 [K03953]
* NDUFA10 (112990875): NADH dehydrogenase (ubiquinone) 1 alpha subcomplex subunit 10 [K03954]
* NDUFAB1 (112985386): NADH dehydrogenase (ubiquinone) 1 alpha/beta subcomplex 1, acyl-carrier protein [K03955]
* NDUFA11 (112986271): NADH dehydrogenase (ubiquinone) 1 alpha subcomplex subunit 11 [K03956]
* NDUFB1 (112990185): NADH dehydrogenase (ubiquinone) 1 beta subcomplex subunit 1 [K03957]
* NDUFB2 (112995044): NADH dehydrogenase (ubiquinone) 1 beta subcomplex subunit 2 [K03958]
* NDUFB3 (112987444): NADH dehydrogenase (ubiquinone) 1 beta subcomplex subunit 3 [K03959]
* NDUFB4 (112985107): NADH dehydrogenase (ubiquinone) 1 beta subcomplex subunit 4 [K03960]
* NDUFB5 (112980174): NADH dehydrogenase (ubiquinone) 1 beta subcomplex subunit 5 [K03961]
* NDUFB6 (112983367): NADH dehydrogenase (ubiquinone) 1 beta subcomplex subunit 6 [K03962]
* NDUFB8 (112980213): NADH dehydrogenase (ubiquinone) 1 beta subcomplex subunit 8 [K03964]
* NDUFB9 (112989184): NADH dehydrogenase (ubiquinone) 1 beta subcomplex subunit 9 [K03965]
* NDUFB10 (112980406): NADH dehydrogenase (ubiquinone) 1 beta subcomplex subunit 10 [K03966]
* NDUFC1 (112986712): NADH dehydrogenase (ubiquinone) 1 subunit C1 [K03967]
* GPAA1 (112988822): GPI-anchor transamidase subunit GAA1 [K05289]
* PIGK (112981244): GPI-anchor transamidase subunit K [K05290]
* PIGS (112986368): GPI-anchor transamidase subunit S [K05291]
* PIGT (112979099): GPI-anchor transamidase subunit T [K05292]
* PIGU (112983187): GPI-anchor transamidase subunit U [K05293]
* 112985311: cytochrome c [K08738]
* B4GALNT3 (112993372): beta-1,4-N-acetylgalactosaminyltransferase 3 [K09656; EC 2.4.1.244]
* B4GALNT4 (112991580): N-acetyl-beta-glucosaminyl-glycoprotein 4-beta-N-acetylgalactosaminyltransferase 1 [K09657; EC 2.4.1.244]
* CHST8 (112987631): carbohydrate 4-sulfotransferase 8 [K09672; EC 2.8.2.-]
* CHST9 (112980797): carbohydrate 4-sulfotransferase 9 [K09673; EC 2.8.2.-]
* CHST10 (112984965): carbohydrate 3-sulfotransferase 10 [K09674; EC 2.8.2.-]
* B3GAT2 (112980767): galactosylgalactosylxylosylprotein 3-beta-glucuronosyltransferase 2 [K10157; EC 2.4.1.135]
* 112991679: fatty acid desaturase 1-like [K10224; EC 1.14.19.44]
* 112991686: LOW QUALITY PROTEIN: fatty acid desaturase 1-like [K10224; EC 1.14.19.44]
* FADS1 (112991696): fatty acid desaturase 1 isoform X1 [K10224; EC 1.14.19.44]
* NDUFA12 (112997291): NADH dehydrogenase (ubiquinone) 1 alpha subcomplex subunit 12 [K11352]
* NDUFA13 (112993197): NADH dehydrogenase (ubiquinone) 1 alpha subcomplex subunit 13 [K11353]
* PDHX (112983100): dihydrolipoamide dehydrogenase-binding protein of pyruvate dehydrogenase complex [K13997]
* PFKFB2 (112990191): 6-phosphofructo-2-kinase/fructose-2, 6-bisphosphatase 2 isoform X1 [K19029; EC 2.7.1.105, 3.1.3.46]
* 112986208: 6-phosphofructo-2-kinase/fructose-2, 6-bisphosphatase 4 isoform X1 [K19030; EC 2.7.1.105, 3.1.3.46]

[Modules complete in this genome]
* Steroid hormone biosynthesis, cholesterol => pregnenolone => progesterone (M00107)
* C19/C18-Steroid hormone biosynthesis, pregnenolone => androstenedione => estrone (M00110)
* Serine biosynthesis, glycerate-3P => serine (M00020)
* GABA (gamma-Aminobutyrate) shunt (M00027)
* Thyroid hormone biosynthesis, tyrosine => triiodothyronine/thyroxine (M00043)
* C10-C20 isoprenoid biosynthesis, non-plant eukaryotes (M00367)
* Urea cycle (M00029)
* Methionine degradation (M00035)
* Ubiquinone biosynthesis, eukaryotes, 4-hydroxybenzoate + polyprenyl-PP => ubiquinone (M00128)
* Ascorbate biosynthesis, animals, glucose-1P => ascorbate (M00129)
* Pyrimidine degradation, uracil => beta-alanine, thymine => 3-aminoisobutanoate (M00046)
* Adenine ribonucleotide biosynthesis, IMP => ADP,ATP (M00049)
* Guanine ribonucleotide biosynthesis, IMP => GDP,GTP (M00050)
* Pyrimidine ribonucleotide biosynthesis, UMP => UDP/UTP,CDP/CTP (M00052)
* Inositol phosphate metabolism, PI=> PIP2 => Ins(1,4,5)P3 => Ins(1,3,4,5)P4 (M00130)
* Inositol phosphate metabolism, Ins(1,3,4)P3 => phytate (M00132)
* Polyamine biosynthesis, arginine => ornithine => putrescine (M00134)
* Deoxyribonucleotide biosynthesis, ADP/GDP/CDP/UDP => dATP/dGTP/dCTP/dUTP (M00053)
* Leucine degradation, leucine => acetoacetate + acetyl-CoA (M00036)
* beta-Oxidation, acyl-CoA synthesis (M00086)
* GABA biosynthesis, eukaryotes, putrescine => GABA (M00135)
* GPI-anchor biosynthesis, core oligosaccharide (M00065)
* Lactosylceramide biosynthesis (M00066)
* C1-unit interconversion, eukaryotes (M00141)
* NADH:ubiquinone oxidoreductase, mitochondria (M00142)
* N-glycan precursor biosynthesis (M00055)
* Glycosaminoglycan biosynthesis, chondroitin sulfate backbone (M00058)
* Glycosaminoglycan biosynthesis, heparan sulfate backbone (M00059)
* Cysteine biosynthesis, homocysteine + serine => cysteine (M00338)
* Melatonin biosynthesis, animals, tryptophan => serotonin => melatonin (M00037)
* Tryptophan metabolism, tryptophan => kynurenine => 2-aminomuconate (M00038)
* Catecholamine biosynthesis, tyrosine => dopamine => noradrenaline => adrenaline (M00042)
* Tyrosine degradation, tyrosine => homogentisate (M00044)
* Histidine degradation, histidine => N-formiminoglutamate => glutamate (M00045)
* Creatine pathway (M00047)
* NADH dehydrogenase (ubiquinone) Fe-S protein/flavoprotein complex, mitochondria (M00143)
* Citrate cycle, first carbon oxidation, oxaloacetate => 2-oxoglutarate (M00010)
* Glycolysis, core module involving three-carbon compounds (M00002)
* Gluconeogenesis, oxaloacetate => fructose-6P (M00003)
* Pentose phosphate pathway (Pentose phosphate cycle) (M00004)
* PRPP biosynthesis, ribose-5P => PRPP (M00005)
* Pentose phosphate pathway, oxidative phase, glucose-6P => ribulose-5P (M00006)
* Glycolysis (Embden-Meyerhof pathway), glucose => pyruvate (M00001)
* Glutathione biosynthesis, glutamate => glutathione (M00118)
* Fatty acid elongation in endoplasmic reticulum (M00415)
* Pentose phosphate pathway, non-oxidative phase, fructose-6P => ribose-5P (M00007)
* Glucuronate pathway (uronate pathway) (M00014)
* Proline biosynthesis, glutamate => proline (M00015)
* C5 isoprenoid biosynthesis, mevalonate pathway (M00095)
* Acylglycerol degradation (M00098)
* Sphingosine biosynthesis (M00099)
* Sphingosine degradation (M00100)
* Propanoyl-CoA metabolism, propanoyl-CoA => succinyl-CoA (M00741)
* UDP-Glc biosynthesis, Glc => UDP-Glc (M00549)
* Betaine biosynthesis, choline => betaine (M00555)
* Glycine cleavage system (M00621)
* Galactose degradation, Leloir pathway, galactose => alpha-D-glucose-1P (M00632)
* UDP-Gal biosynthesis, Gal => UDP-Gal (M00554)
* Sulfoglycolipids biosynthesis, ceramide/1-alkyl-2-acylglycerol => sulfatide/seminolipid (M00067)
* Glycosphingolipid biosynthesis, globo-series, LacCer => Gb4Cer (M00068)
* Glycosphingolipid biosynthesis, ganglio series, LacCer => GT3 (M00069)
* Glycosphingolipid biosynthesis, lacto-series, LacCer => Lc4Cer (M00070)
* Glycosphingolipid biosynthesis, neolacto-series, LacCer => nLc4Cer (M00071)
* N-glycosylation by oligosaccharyltransferase (M00072)
* N-glycan biosynthesis, complex type (M00075)
* Dermatan sulfate degradation (M00076)
* Chondroitin sulfate degradation (M00077)
* F-type ATPase, eukaryotes (M00158)
* Heparan sulfate degradation (M00078)
* Keratan sulfate degradation (M00079)
* Fatty acid biosynthesis, initiation (M00082)
* Fatty acid biosynthesis, elongation (M00083)
* Pyruvate oxidation, pyruvate => acetyl-CoA (M00307)
* Fatty acid elongation in mitochondria (M00085)
* beta-Oxidation (M00087)
* Triacylglycerol biosynthesis (M00089)
* Phosphatidylcholine (PC) biosynthesis, choline => PC (M00090)
* Phosphatidylcholine (PC) biosynthesis, PE => PC (M00091)
* Phosphatidylethanolamine (PE) biosynthesis, ethanolamine => PE (M00092)
* Ceramide biosynthesis (M00094)
* beta-Oxidation, peroxisome, VLCFA (M00861)
* Heme biosynthesis, animals and fungi, glycine => heme (M00868)
* Tetrahydrobiopterin biosynthesis, GTP => BH4 (M00842)
* Arginine biosynthesis, ornithine => arginine (M00844)
* Glycogen degradation, glycogen => glucose-6P (M00855)
* Glycogen biosynthesis, glucose-1P => glycogen/starch (M00854)
* Molybdenum cofactor biosynthesis, GTP => molybdenum cofactor (M00880)
* UDP-GlcNAc biosynthesis, eukaryotes, Fru-6P => UDP-GlcNAc (M00892)
* beta-Oxidation, peroxisome, tri/dihydroxycholestanoyl-CoA => choloyl/chenodeoxycholoyl-CoA (M00862)
* Pyrimidine deoxyribonucleotide biosynthesis, UDP => dTTP (M00938)
* Proline degradation, proline => glutamate (M00970)
* Proline metabolism (M00972)
* Guanine ribonucleotide degradation, GMP => Urate (M00959)
* CMP-Neu5Ac/Neu5Gc biosynthesis, animals, UDP-GlcNAc => CMP-Neu5Ac => CMP-Neu5Gc (M00955)
* Betaine metabolism, animals, betaine => glycine (M00974)
* Adenine ribonucleotide degradation, AMP => Urate (M00958)
* GDP-L-Fuc biosynthesis, GDP-Man => GDP-L-Fuc (M01016)
* C19-Steroid hormone biosynthesis (androgen backdoor pathway), pregnenolone => androsterone => dihydrotestosterone (M00977)
* GPI-anchor remodeling (M00983)
* UDP-GlcNAc biosynthesis, GlcNAc => UDP-GlcNAc (M01003)
* GDP-Man biosynthesis, Man => GDP-Man (M01015)
* GDP-L-Fuc biosynthesis, L-Fuc => GDP-L-Fuc (M01001)
* GDP-Man biosynthesis, Fru-6P => GDP-Man (M01000)
* C19-Steroid hormone biosynthesis, pregnenolone => testosterone => dihydrotestosterone (M00976)
